A KEGG organism pathway
Organism: Aliarcobacter trophiarum (Prokaryotes > Bacteria > Campylobacterota > Aliarcobacter)
Projected from a reference pathway through KEGG orthologs, so not all of it need apply to this organism.

Reaction sequence 1 (genes listed for only part of it)
(1) Sulfate => Adenylyl sulfate. ATP + Sulfate <=> Diphosphate + Adenylyl sulfate (R00529, EC 2.7.7.4). Catalysed by sulfate adenylyltransferase subunit 1: cysN (ATR_1941); sulfate adenylyltransferase subunit 2: cysD (ATR_1942).
(2) Adenylyl sulfate => 3'-Phosphoadenylyl sulfate. Reaction R00509. No gene is listed for this step.
(3) 3'-Phosphoadenylyl sulfate => Sulfite. Thioredoxin + 3'-Phosphoadenylyl sulfate <=> Thioredoxin disulfide + Sulfite + Adenosine 3',5'-bisphosphate (R02021, EC 1.8.4.8). Catalysed by phosphoadenosine phosphosulfate reductase: cysH (ATR_1943).
(4) Sulfite => Hydrogen sulfide. Hydrogen sulfide + 6 Oxidized ferredoxin + 3 H2O <=> Sulfite + 6 Reduced ferredoxin + 6 H+ (R00859, EC 1.8.7.1). Catalysed by sulfite reductase (ferredoxin): nirA (ATR_0373).

Further reactions
  Thiosulfate => Tetrathionate. 2 Thiosulfate + 2 Ferricytochrome c <=> Tetrathionate + 2 Ferrocytochrome c (R00029, EC 1.8.2.2). Catalysed by thiosulfate dehydrogenase: ATR_1248.
  Thiosulfate => Sulfate. Thiosulfate + 5 H2O + 8 Ferricytochrome c <=> 2 Sulfate + 8 Ferrocytochrome c + 10 H+ (R10151). Catalysed by L-cysteine S-thiosulfotransferase: soxA (ATR_1129); L-cysteine S-thiosulfotransferase: soxX (ATR_1126); S-sulfosulfanyl-L-cysteine sulfohydrolase: soxB (ATR_1131); sulfane dehydrogenase subunit SoxC: soxC (ATR_1124); sulfur-oxidizing protein SoxY: soxY (ATR_1127); sulfur-oxidizing protein SoxZ: soxZ (ATR_1128); S-disulfanyl-L-cysteine oxidoreductase SoxD: soxD (ATR_1125).
  Hydrogen sulfide => Sulfur. Hydrogen sulfide + 2 Ferricytochrome c <=> Sulfur + 2 Ferrocytochrome c + 2 H+ (R09499, EC 1.8.2.3). Catalysed by sulfide dehydrogenase [flavocytochrome c] flavoprotein chain: ATR_0804; cytochrome subunit of sulfide dehydrogenase: ATR_0805.
  Hydrogen sulfide => L-Cysteine. O-Acetyl-L-serine + Hydrogen sulfide <=> L-Cysteine + Acetate (R00897, EC 2.5.1.47). Catalysed by cysteine synthase: cysK (ATR_1945).

Name of this pathway: Sulfur cycle - Aliarcobacter trophiarum
KEGG pathway atp01320
Class: Pathway map

Sulfur is one of the six most common chemical elements CHNOPS that constitute living organisms. This map shows a biogeochemical cycle of sulfur compounds and how different microorganisms are responsible for chemical transformations under different environments including atmospheric, hydrospheric and lithospheric environments. Details of chemical reactions and responsible enzymes are shown in map00920 for Sulfur metabolism. Here chemical transformations are represented by KEGG modules, including sulfur reduction from elemental sulfur to hydrogen sulfide by sulfur-reducing bacteria and archaea, sulfide oxidation from hydrogen sulfide to elemental sulfur by sulfur-oxidizing phototrophs, sulfur oxidataion from thiosulfate to sulfate by sulfur-oxidizing chemotrophs, dissimilatory sulfate reduction by sulfate-reducing bacteria and archaea, and assimilatory sulfate reduction by both prokaryotes and eukaryotes excluding animals.

Modules complete in this genome
  Cysteine biosynthesis, serine => cysteine (M00021)
  Sulfur oxidation, SOX system, thiosulfate => sulfate (M00595)
  Sulfide oxidation, sulfide => sulfur (M00985)
